A KEGG organism pathway
Organism: Escherichia marmotae (Prokaryotes > Bacteria > Enterobacteria > Escherichia)
Genes are placed on KEGG's reference pathway by orthology. The organism may not use every step.

Reaction sequence 1
Step 1: Acetyl-[acyl-carrier protein] + Malonyl-[acyl-carrier protein] => Acetoacetyl-[acp]. Acetyl-[acyl-carrier protein] + Malonyl-[acyl-carrier protein] <=> Acetoacetyl-[acp] + CO2 + Acyl-carrier protein (R04355, EC 2.3.1.179, 2.3.1.41). Catalysed by 3-oxoacyl-[acyl-carrier-protein] synthase I: C1192_00125; 3-oxoacyl-[acyl-carrier-protein] synthase II: C1192_06790.
Step 2: Acetoacetyl-[acp] => (3R)-3-Hydroxybutanoyl-[acyl-carrier protein]. (3R)-3-Hydroxybutanoyl-[acyl-carrier protein] + NADP+ <=> Acetoacetyl-[acp] + NADPH + H+ (R04533, EC 1.1.1.100). Catalysed by 3-oxoacyl-[acyl-carrier protein] reductase: C1192_06800.
Step 3: (3R)-3-Hydroxybutanoyl-[acyl-carrier protein] => But-2-enoyl-[acyl-carrier protein]. (3R)-3-Hydroxybutanoyl-[acyl-carrier protein] <=> But-2-enoyl-[acyl-carrier protein] + H2O (R04428, EC 4.2.1.59). Catalysed by 3-hydroxyacyl-[acyl-carrier protein] dehydratase / trans-2-decenoyl-[acyl-carrier protein] isomerase: C1192_07460; 3-hydroxyacyl-[acyl-carrier-protein] dehydratase: fabZ (C1192_12025).
Step 4: But-2-enoyl-[acyl-carrier protein] => Butyryl-[acp]. Butyryl-[acp] + NAD+ <=> But-2-enoyl-[acyl-carrier protein] + NADH + H+ (R04429, EC 1.3.1.9). Catalysed by enoyl-[acyl-carrier protein] reductase I: C1192_05605. Alternatively: Butyryl-[acp] + NADP+ <=> But-2-enoyl-[acyl-carrier protein] + NADPH + H+ (R04430, EC 1.3.1.10). Catalysed by enoyl-[acyl-carrier protein] reductase I: C1192_05605.
Step 5: Butyryl-[acp] + Malonyl-[acyl-carrier protein] => 3-Oxohexanoyl-[acp]. Butyryl-[acp] + Malonyl-[acyl-carrier protein] <=> 3-Oxohexanoyl-[acp] + CO2 + Acyl-carrier protein (R04952, EC 2.3.1.179, 2.3.1.41). Catalysed by 3-oxoacyl-[acyl-carrier-protein] synthase I: C1192_00125; 3-oxoacyl-[acyl-carrier-protein] synthase II: C1192_06790.
Step 6: 3-Oxohexanoyl-[acp] => (3R)-3-Hydroxyhexanoyl-[acyl-carrier protein]. (3R)-3-Hydroxyhexanoyl-[acyl-carrier protein] + NADP+ <=> 3-Oxohexanoyl-[acp] + NADPH + H+ (R04953, EC 1.1.1.100). Catalysed by 3-oxoacyl-[acyl-carrier protein] reductase: C1192_06800.
Step 7: (3R)-3-Hydroxyhexanoyl-[acyl-carrier protein] => trans-Hex-2-enoyl-[acp]. (3R)-3-Hydroxyhexanoyl-[acyl-carrier protein] <=> trans-Hex-2-enoyl-[acp] + H2O (R04954, EC 4.2.1.59). Catalysed by 3-hydroxyacyl-[acyl-carrier protein] dehydratase / trans-2-decenoyl-[acyl-carrier protein] isomerase: C1192_07460; 3-hydroxyacyl-[acyl-carrier-protein] dehydratase: fabZ.
Step 8: trans-Hex-2-enoyl-[acp] => Hexanoyl-[acp]. Hexanoyl-[acp] + NAD+ <=> trans-Hex-2-enoyl-[acp] + NADH + H+ (R04955, EC 1.3.1.9). Catalysed by enoyl-[acyl-carrier protein] reductase I: C1192_05605. Alternatively: Hexanoyl-[acp] + NADP+ <=> trans-Hex-2-enoyl-[acp] + NADPH + H+ (R04956, EC 1.3.1.10). Catalysed by enoyl-[acyl-carrier protein] reductase I: C1192_05605.
Step 9: Hexanoyl-[acp] + Malonyl-[acyl-carrier protein] => 3-Oxooctanoyl-[acp]. Hexanoyl-[acp] + Malonyl-[acyl-carrier protein] <=> 3-Oxooctanoyl-[acp] + CO2 + Acyl-carrier protein (R04957, EC 2.3.1.179, 2.3.1.41). Catalysed by 3-oxoacyl-[acyl-carrier-protein] synthase I: C1192_00125; 3-oxoacyl-[acyl-carrier-protein] synthase II: C1192_06790.
Step 10: 3-Oxooctanoyl-[acp] => (3R)-3-Hydroxyoctanoyl-[acyl-carrier protein]. (3R)-3-Hydroxyoctanoyl-[acyl-carrier protein] + NADP+ <=> 3-Oxooctanoyl-[acp] + NADPH + H+ (R04536, EC 1.1.1.100). Catalysed by 3-oxoacyl-[acyl-carrier protein] reductase: C1192_06800.
Step 11: (3R)-3-Hydroxyoctanoyl-[acyl-carrier protein] => trans-Oct-2-enoyl-[acp]. (3R)-3-Hydroxyoctanoyl-[acyl-carrier protein] <=> trans-Oct-2-enoyl-[acp] + H2O (R04537, EC 4.2.1.59). Catalysed by 3-hydroxyacyl-[acyl-carrier protein] dehydratase / trans-2-decenoyl-[acyl-carrier protein] isomerase: C1192_07460; 3-hydroxyacyl-[acyl-carrier-protein] dehydratase: fabZ.
Step 12: trans-Oct-2-enoyl-[acp] => Octanoyl-[acp]. Octanoyl-[acp] + NAD+ <=> trans-Oct-2-enoyl-[acp] + NADH + H+ (R04958, EC 1.3.1.9). Catalysed by enoyl-[acyl-carrier protein] reductase I: C1192_05605. Alternatively: Octanoyl-[acp] + NADP+ <=> trans-Oct-2-enoyl-[acp] + NADPH + H+ (R04959, EC 1.3.1.10). Catalysed by enoyl-[acyl-carrier protein] reductase I: C1192_05605.
Step 13: Octanoyl-[acp] + Malonyl-[acyl-carrier protein] => 3-Oxodecanoyl-[acp]. Octanoyl-[acp] + Malonyl-[acyl-carrier protein] <=> 3-Oxodecanoyl-[acp] + CO2 + Acyl-carrier protein (R04960, EC 2.3.1.179, 2.3.1.41). Catalysed by 3-oxoacyl-[acyl-carrier-protein] synthase I: C1192_00125; 3-oxoacyl-[acyl-carrier-protein] synthase II: C1192_06790.
Step 14: 3-Oxodecanoyl-[acp] => (3R)-3-Hydroxydecanoyl-[acyl-carrier protein]. (3R)-3-Hydroxydecanoyl-[acyl-carrier protein] + NADP+ <=> 3-Oxodecanoyl-[acp] + NADPH (R04534, EC 1.1.1.100). Catalysed by 3-oxoacyl-[acyl-carrier protein] reductase: C1192_06800.
Step 15: (3R)-3-Hydroxydecanoyl-[acyl-carrier protein] => trans-Dec-2-enoyl-[acp]. (3R)-3-Hydroxydecanoyl-[acyl-carrier protein] <=> trans-Dec-2-enoyl-[acp] + H2O (R04535, EC 4.2.1.59). Catalysed by 3-hydroxyacyl-[acyl-carrier protein] dehydratase / trans-2-decenoyl-[acyl-carrier protein] isomerase: C1192_07460; 3-hydroxyacyl-[acyl-carrier-protein] dehydratase: fabZ.
Step 16: trans-Dec-2-enoyl-[acp] => Decanoyl-[acp]. Decanoyl-[acp] + NAD+ <=> trans-Dec-2-enoyl-[acp] + NADH + H+ (R04961, EC 1.3.1.9). Catalysed by enoyl-[acyl-carrier protein] reductase I: C1192_05605. Alternatively: Decanoyl-[acp] + NADP+ <=> trans-Dec-2-enoyl-[acp] + NADPH + H+ (R04962, EC 1.3.1.10). Catalysed by enoyl-[acyl-carrier protein] reductase I: C1192_05605.
Step 17: Decanoyl-[acp] + Malonyl-[acyl-carrier protein] => 3-Oxododecanoyl-[acp]. Decanoyl-[acp] + Malonyl-[acyl-carrier protein] <=> 3-Oxododecanoyl-[acp] + CO2 + Acyl-carrier protein (R04963, EC 2.3.1.179, 2.3.1.41). Catalysed by 3-oxoacyl-[acyl-carrier-protein] synthase I: C1192_00125; 3-oxoacyl-[acyl-carrier-protein] synthase II: C1192_06790.
Step 18: 3-Oxododecanoyl-[acp] => (3R)-3-Hydroxydodecanoyl-[acyl-carrier protein]. (3R)-3-Hydroxydodecanoyl-[acyl-carrier protein] + NADP+ <=> 3-Oxododecanoyl-[acp] + NADPH + H+ (R04964, EC 1.1.1.100). Catalysed by 3-oxoacyl-[acyl-carrier protein] reductase: C1192_06800.
Step 19: (3R)-3-Hydroxydodecanoyl-[acyl-carrier protein] => trans-Dodec-2-enoyl-[acp]. (3R)-3-Hydroxydodecanoyl-[acyl-carrier protein] <=> trans-Dodec-2-enoyl-[acp] + H2O (R04965, EC 4.2.1.59). Catalysed by 3-hydroxyacyl-[acyl-carrier protein] dehydratase / trans-2-decenoyl-[acyl-carrier protein] isomerase: C1192_07460; 3-hydroxyacyl-[acyl-carrier-protein] dehydratase: fabZ.
Step 20: trans-Dodec-2-enoyl-[acp] => Dodecanoyl-[acyl-carrier protein]. Dodecanoyl-[acyl-carrier protein] + NAD+ <=> trans-Dodec-2-enoyl-[acp] + NADH + H+ (R04724, EC 1.3.1.9). Catalysed by enoyl-[acyl-carrier protein] reductase I: C1192_05605. Alternatively: Dodecanoyl-[acyl-carrier protein] + NADP+ <=> trans-Dodec-2-enoyl-[acp] + NADPH + H+ (R04725, EC 1.3.1.10). Catalysed by enoyl-[acyl-carrier protein] reductase I: C1192_05605.
Step 21: Dodecanoyl-[acyl-carrier protein] + Malonyl-[acyl-carrier protein] => 3-Oxotetradecanoyl-[acp]. Dodecanoyl-[acyl-carrier protein] + Malonyl-[acyl-carrier protein] <=> 3-Oxotetradecanoyl-[acp] + CO2 + Acyl-carrier protein (R04726, EC 2.3.1.179, 2.3.1.41). Catalysed by 3-oxoacyl-[acyl-carrier-protein] synthase I: C1192_00125; 3-oxoacyl-[acyl-carrier-protein] synthase II: C1192_06790.
Step 22: 3-Oxotetradecanoyl-[acp] => (3R)-3-Hydroxytetradecanoyl-[acyl-carrier protein]. (3R)-3-Hydroxytetradecanoyl-[acyl-carrier protein] + NADP+ <=> 3-Oxotetradecanoyl-[acp] + NADPH + H+ (R04566, EC 1.1.1.100). Catalysed by 3-oxoacyl-[acyl-carrier protein] reductase: C1192_06800.
Step 23: (3R)-3-Hydroxytetradecanoyl-[acyl-carrier protein] => trans-Tetradec-2-enoyl-[acp]. (3R)-3-Hydroxytetradecanoyl-[acyl-carrier protein] <=> trans-Tetradec-2-enoyl-[acp] + H2O (R04568, EC 4.2.1.59). Catalysed by 3-hydroxyacyl-[acyl-carrier protein] dehydratase / trans-2-decenoyl-[acyl-carrier protein] isomerase: C1192_07460; 3-hydroxyacyl-[acyl-carrier-protein] dehydratase: fabZ.
Step 24: trans-Tetradec-2-enoyl-[acp] => Tetradecanoyl-[acp]. Tetradecanoyl-[acp] + NAD+ <=> trans-Tetradec-2-enoyl-[acp] + NADH + H+ (R04966, EC 1.3.1.9). Catalysed by enoyl-[acyl-carrier protein] reductase I: C1192_05605. Alternatively: Tetradecanoyl-[acp] + NADP+ <=> trans-Tetradec-2-enoyl-[acp] + NADPH + H+ (R04967, EC 1.3.1.10). Catalysed by enoyl-[acyl-carrier protein] reductase I: C1192_05605.
Step 25: Tetradecanoyl-[acp] + Malonyl-[acyl-carrier protein] => 3-Oxohexadecanoyl-[acp]. Tetradecanoyl-[acp] + Malonyl-[acyl-carrier protein] <=> 3-Oxohexadecanoyl-[acp] + CO2 + Acyl-carrier protein (R04968, EC 2.3.1.179, 2.3.1.41). Catalysed by 3-oxoacyl-[acyl-carrier-protein] synthase I: C1192_00125; 3-oxoacyl-[acyl-carrier-protein] synthase II: C1192_06790.
Step 26: 3-Oxohexadecanoyl-[acp] => (3R)-3-Hydroxypalmitoyl-[acyl-carrier protein]. (3R)-3-Hydroxypalmitoyl-[acyl-carrier protein] + NADP+ <=> 3-Oxohexadecanoyl-[acp] + NADPH + H+ (R04543, EC 1.1.1.100). Catalysed by 3-oxoacyl-[acyl-carrier protein] reductase: C1192_06800.
Step 27: (3R)-3-Hydroxypalmitoyl-[acyl-carrier protein] => trans-Hexadec-2-enoyl-[acp]. (3R)-3-Hydroxypalmitoyl-[acyl-carrier protein] <=> trans-Hexadec-2-enoyl-[acp] + H2O (R04544, EC 4.2.1.59). Catalysed by 3-hydroxyacyl-[acyl-carrier protein] dehydratase / trans-2-decenoyl-[acyl-carrier protein] isomerase: C1192_07460; 3-hydroxyacyl-[acyl-carrier-protein] dehydratase: fabZ.
Step 28: trans-Hexadec-2-enoyl-[acp] => Hexadecanoyl-[acp]. Hexadecanoyl-[acp] + NAD+ <=> trans-Hexadec-2-enoyl-[acp] + NADH + H+ (R04969, EC 1.3.1.9). Catalysed by enoyl-[acyl-carrier protein] reductase I: C1192_05605. Alternatively: Hexadecanoyl-[acp] + NADP+ <=> trans-Hexadec-2-enoyl-[acp] + NADPH + H+ (R04970, EC 1.3.1.10). Catalysed by enoyl-[acyl-carrier protein] reductase I: C1192_05605.

Reaction sequence 2 (genes listed for only part of it)
Step 1: Palmitoyl-CoA => trans-Hexadec-2-enoyl-CoA. Palmitoyl-CoA + FAD <=> trans-Hexadec-2-enoyl-CoA + FADH2 (R01279, EC 1.3.99.-). Catalysed by acyl-CoA dehydrogenase: fadE (C1192_11605).
Step 2: trans-Hexadec-2-enoyl-CoA <=> (S)-3-Hydroxyhexadecanoyl-CoA. (S)-3-Hydroxyhexadecanoyl-CoA <=> trans-Hexadec-2-enoyl-CoA + H2O (R04738, EC 4.2.1.17). Catalysed by 3-hydroxyacyl-CoA dehydrogenase / enoyl-CoA hydratase / 3-hydroxybutyryl-CoA epimerase: fadJ (C1192_00075); 3-hydroxyacyl-CoA dehydrogenase / enoyl-CoA hydratase / 3-hydroxybutyryl-CoA epimerase / enoyl-CoA isomerase: fadB (C1192_16285).
Step 3: (S)-3-Hydroxyhexadecanoyl-CoA <=> 3-Oxopalmitoyl-CoA. (S)-3-Hydroxyhexadecanoyl-CoA + NAD+ <=> 3-Oxopalmitoyl-CoA + NADH + H+ (R04737, EC 1.1.1.35). Catalysed by 3-hydroxyacyl-CoA dehydrogenase / enoyl-CoA hydratase / 3-hydroxybutyryl-CoA epimerase: fadJ; 3-hydroxyacyl-CoA dehydrogenase / enoyl-CoA hydratase / 3-hydroxybutyryl-CoA epimerase / enoyl-CoA isomerase: fadB.
Step 4: 3-Oxopalmitoyl-CoA <=> Tetradecanoyl-CoA + Acetyl-CoA. Tetradecanoyl-CoA + Acetyl-CoA <=> CoA + 3-Oxopalmitoyl-CoA (R03991, EC 2.3.1.16). Catalysed by acetyl-CoA acyltransferase: fadI (C1192_00070), fadA (C1192_16290).
Step 5: Tetradecanoyl-CoA => trans-Tetradec-2-enoyl-CoA. Tetradecanoyl-CoA + FAD <=> trans-Tetradec-2-enoyl-CoA + FADH2 (R03990, EC 1.3.99.-). Catalysed by acyl-CoA dehydrogenase: fadE.
Step 6: trans-Tetradec-2-enoyl-CoA <=> (S)-3-Hydroxytetradecanoyl-CoA. (S)-3-Hydroxytetradecanoyl-CoA <=> trans-Tetradec-2-enoyl-CoA + H2O (R04740, EC 4.2.1.17). Catalysed by 3-hydroxyacyl-CoA dehydrogenase / enoyl-CoA hydratase / 3-hydroxybutyryl-CoA epimerase: fadJ; 3-hydroxyacyl-CoA dehydrogenase / enoyl-CoA hydratase / 3-hydroxybutyryl-CoA epimerase / enoyl-CoA isomerase: fadB.
Step 7: (S)-3-Hydroxytetradecanoyl-CoA <=> 3-Oxotetradecanoyl-CoA. (S)-3-Hydroxytetradecanoyl-CoA + NAD+ <=> 3-Oxotetradecanoyl-CoA + NADH (R04739, EC 1.1.1.35). Catalysed by 3-hydroxyacyl-CoA dehydrogenase / enoyl-CoA hydratase / 3-hydroxybutyryl-CoA epimerase: fadJ; 3-hydroxyacyl-CoA dehydrogenase / enoyl-CoA hydratase / 3-hydroxybutyryl-CoA epimerase / enoyl-CoA isomerase: fadB.
Step 8: 3-Oxotetradecanoyl-CoA <=> Lauroyl-CoA + Acetyl-CoA. Lauroyl-CoA + Acetyl-CoA <=> CoA + 3-Oxotetradecanoyl-CoA (R03858, EC 2.3.1.16). Catalysed by acetyl-CoA acyltransferase: fadI, fadA.
Step 9: Lauroyl-CoA => 2-trans-Dodecenoyl-CoA. Lauroyl-CoA + FAD <=> 2-trans-Dodecenoyl-CoA + FADH2 (R03857, EC 1.3.99.-). Catalysed by acyl-CoA dehydrogenase: fadE.
Step 10: 2-trans-Dodecenoyl-CoA <=> (S)-3-Hydroxydodecanoyl-CoA. (S)-3-Hydroxydodecanoyl-CoA <=> 2-trans-Dodecenoyl-CoA + H2O (R04170, EC 4.2.1.17). Catalysed by 3-hydroxyacyl-CoA dehydrogenase / enoyl-CoA hydratase / 3-hydroxybutyryl-CoA epimerase: fadJ; 3-hydroxyacyl-CoA dehydrogenase / enoyl-CoA hydratase / 3-hydroxybutyryl-CoA epimerase / enoyl-CoA isomerase: fadB.
Step 11: (S)-3-Hydroxydodecanoyl-CoA <=> 3-Oxododecanoyl-CoA. (S)-3-Hydroxydodecanoyl-CoA + NAD+ <=> 3-Oxododecanoyl-CoA + NADH + H+ (R04741, EC 1.1.1.35). Catalysed by 3-hydroxyacyl-CoA dehydrogenase / enoyl-CoA hydratase / 3-hydroxybutyryl-CoA epimerase: fadJ; 3-hydroxyacyl-CoA dehydrogenase / enoyl-CoA hydratase / 3-hydroxybutyryl-CoA epimerase / enoyl-CoA isomerase: fadB.
Step 12: 3-Oxododecanoyl-CoA <=> Decanoyl-CoA + Acetyl-CoA. Decanoyl-CoA + Acetyl-CoA <=> CoA + 3-Oxododecanoyl-CoA (R04742, EC 2.3.1.16). Catalysed by acetyl-CoA acyltransferase: fadI, fadA.
Step 13: Decanoyl-CoA => trans-Dec-2-enoyl-CoA. Decanoyl-CoA + FAD <=> trans-Dec-2-enoyl-CoA + FADH2 (R04754, EC 1.3.99.-). Catalysed by acyl-CoA dehydrogenase: fadE.
Step 14: trans-Dec-2-enoyl-CoA <=> (S)-Hydroxydecanoyl-CoA. (S)-Hydroxydecanoyl-CoA <=> trans-Dec-2-enoyl-CoA + H2O (R04744, EC 4.2.1.17). Catalysed by 3-hydroxyacyl-CoA dehydrogenase / enoyl-CoA hydratase / 3-hydroxybutyryl-CoA epimerase: fadJ; 3-hydroxyacyl-CoA dehydrogenase / enoyl-CoA hydratase / 3-hydroxybutyryl-CoA epimerase / enoyl-CoA isomerase: fadB.
Step 15: (S)-Hydroxydecanoyl-CoA <=> 3-Oxodecanoyl-CoA. Reaction R04743. No gene is listed for this step.
Step 16: 3-Oxodecanoyl-CoA <=> Octanoyl-CoA + Acetyl-CoA. Octanoyl-CoA + Acetyl-CoA <=> CoA + 3-Oxodecanoyl-CoA (R03778, EC 2.3.1.16). Catalysed by acetyl-CoA acyltransferase: fadI, fadA.
Step 17: Octanoyl-CoA => trans-Oct-2-enoyl-CoA. Octanoyl-CoA + FAD <=> trans-Oct-2-enoyl-CoA + FADH2 (R03777, EC 1.3.99.-). Catalysed by acyl-CoA dehydrogenase: fadE.
Step 18: trans-Oct-2-enoyl-CoA <=> (S)-3-Hydroxyoctanoyl-CoA. (S)-3-Hydroxyoctanoyl-CoA <=> trans-Oct-2-enoyl-CoA + H2O (R04746, EC 4.2.1.17). Catalysed by 3-hydroxyacyl-CoA dehydrogenase / enoyl-CoA hydratase / 3-hydroxybutyryl-CoA epimerase: fadJ; 3-hydroxyacyl-CoA dehydrogenase / enoyl-CoA hydratase / 3-hydroxybutyryl-CoA epimerase / enoyl-CoA isomerase: fadB.
Step 19: (S)-3-Hydroxyoctanoyl-CoA <=> 3-Oxooctanoyl-CoA. (S)-3-Hydroxyoctanoyl-CoA + NAD+ <=> 3-Oxooctanoyl-CoA + NADH + H+ (R04745, EC 1.1.1.35). Catalysed by 3-hydroxyacyl-CoA dehydrogenase / enoyl-CoA hydratase / 3-hydroxybutyryl-CoA epimerase: fadJ; 3-hydroxyacyl-CoA dehydrogenase / enoyl-CoA hydratase / 3-hydroxybutyryl-CoA epimerase / enoyl-CoA isomerase: fadB.
Step 20: 3-Oxooctanoyl-CoA <=> Hexanoyl-CoA + Acetyl-CoA. Hexanoyl-CoA + Acetyl-CoA <=> CoA + 3-Oxooctanoyl-CoA (R04747, EC 2.3.1.16). Catalysed by acetyl-CoA acyltransferase: fadI, fadA.
Step 21: Hexanoyl-CoA => trans-Hex-2-enoyl-CoA. Hexanoyl-CoA + FAD <=> trans-Hex-2-enoyl-CoA + FADH2 (R04751, EC 1.3.99.-). Catalysed by acyl-CoA dehydrogenase: fadE.
Step 22: trans-Hex-2-enoyl-CoA <=> (S)-Hydroxyhexanoyl-CoA. (S)-Hydroxyhexanoyl-CoA <=> trans-Hex-2-enoyl-CoA + H2O (R04749, EC 4.2.1.17). Catalysed by 3-hydroxyacyl-CoA dehydrogenase / enoyl-CoA hydratase / 3-hydroxybutyryl-CoA epimerase: fadJ; 3-hydroxyacyl-CoA dehydrogenase / enoyl-CoA hydratase / 3-hydroxybutyryl-CoA epimerase / enoyl-CoA isomerase: fadB.
Step 23: (S)-Hydroxyhexanoyl-CoA <=> 3-Oxohexanoyl-CoA. (S)-Hydroxyhexanoyl-CoA + NAD+ <=> 3-Oxohexanoyl-CoA + NADH + H+ (R04748, EC 1.1.1.35). Catalysed by 3-hydroxyacyl-CoA dehydrogenase / enoyl-CoA hydratase / 3-hydroxybutyryl-CoA epimerase: fadJ; 3-hydroxyacyl-CoA dehydrogenase / enoyl-CoA hydratase / 3-hydroxybutyryl-CoA epimerase / enoyl-CoA isomerase: fadB.
Step 24: 3-Oxohexanoyl-CoA <=> Butanoyl-CoA + Acetyl-CoA. Acetyl-CoA + Butanoyl-CoA <=> CoA + 3-Oxohexanoyl-CoA (R01177, EC 2.3.1.16, 2.3.1.9). Catalysed by acetyl-CoA C-acetyltransferase: C1192_00770, C1192_21340; acetyl-CoA acyltransferase: fadI, fadA.
Step 25: Butanoyl-CoA <=> Crotonoyl-CoA. Butanoyl-CoA + FAD <=> FADH2 + Crotonoyl-CoA (R01175, EC 1.3.99.-). Catalysed by acyl-CoA dehydrogenase: fadE.
Step 26: Crotonoyl-CoA <=> (S)-3-Hydroxybutanoyl-CoA. (S)-3-Hydroxybutanoyl-CoA <=> Crotonoyl-CoA + H2O (R03026, EC 4.2.1.17). Catalysed by 3-hydroxyacyl-CoA dehydrogenase / enoyl-CoA hydratase / 3-hydroxybutyryl-CoA epimerase: fadJ; 3-hydroxyacyl-CoA dehydrogenase / enoyl-CoA hydratase / 3-hydroxybutyryl-CoA epimerase / enoyl-CoA isomerase: fadB.
Step 27: (S)-3-Hydroxybutanoyl-CoA <=> Acetoacetyl-CoA. (S)-3-Hydroxybutanoyl-CoA + NAD+ <=> Acetoacetyl-CoA + NADH + H+ (R01975, EC 1.1.1.35). Catalysed by 3-hydroxyacyl-CoA dehydrogenase / enoyl-CoA hydratase / 3-hydroxybutyryl-CoA epimerase: fadJ; 3-hydroxyacyl-CoA dehydrogenase / enoyl-CoA hydratase / 3-hydroxybutyryl-CoA epimerase / enoyl-CoA isomerase: fadB.
Step 28: Acetoacetyl-CoA <=> Acetyl-CoA. 2 Acetyl-CoA <=> CoA + Acetoacetyl-CoA (R00238, EC 2.3.1.16, 2.3.1.9). Catalysed by acetyl-CoA C-acetyltransferase: C1192_00770, C1192_21340; acetyl-CoA acyltransferase: fadI, fadA.

Reaction sequence 3 (genes listed for only part of it)
Step 1: Acetyl-CoA => Malonyl-CoA. ATP + Acetyl-CoA + HCO3- <=> ADP + Orthophosphate + Malonyl-CoA (R00742, EC 6.4.1.2). Catalysed by acetyl-CoA carboxylase, biotin carboxylase subunit: accC (C1192_14185); acetyl-CoA carboxylase carboxyl transferase subunit alpha: C1192_12000; acetyl-CoA carboxylase carboxyl transferase subunit beta: C1192_00285; acetyl-CoA carboxylase biotin carboxyl carrier protein: C1192_14180.
Step 2: Malonyl-CoA => Malonyl-[acyl-carrier protein]. Malonyl-CoA + Acyl-carrier protein <=> CoA + Malonyl-[acyl-carrier protein] (R01626, EC 2.3.1.39). Catalysed by [acyl-carrier-protein] S-malonyltransferase: fabD (C1192_06805).
Step 3: From the substrate of step 1: Acetyl-CoA => Acetyl-[acyl-carrier protein]. Reaction R01624. No gene is listed for this step.
Step 4: Acetyl-[acyl-carrier protein] + Malonyl-[acyl-carrier protein] => Acetoacetyl-[acp]. Reaction R04355 (C1192_00125, C1192_06790), as in step 1 of reaction sequence 1.
  Alternative to steps 3-4: Acetyl-CoA + Malonyl-[acyl-carrier protein] => Acetoacetyl-[acp]. Acetyl-CoA + Malonyl-[acyl-carrier protein] <=> Acetoacetyl-[acp] + CoA + CO2 (R10707, EC 2.3.1.180). Catalysed by 3-oxoacyl-[acyl-carrier-protein] synthase III: C1192_05975, C1192_06810.

Further reactions
  Hexadecanoic acid => Palmitoyl-CoA. ATP + Hexadecanoic acid + CoA <=> AMP + Palmitoyl-CoA + Diphosphate (R01280, EC 6.2.1.3). Catalysed by long-chain-fatty-acid---CoA ligase: C1192_03305.
  Hexadecanoyl-[acp] => 3-Oxostearoyl-[acp]. Hexadecanoyl-[acp] + Malonyl-[acyl-carrier protein] <=> 3-Oxostearoyl-[acp] + Acyl-carrier protein + CO2 (R07762, EC 2.3.1.179, 2.3.1.41). Catalysed by 3-oxoacyl-[acyl-carrier-protein] synthase I: C1192_00125; 3-oxoacyl-[acyl-carrier-protein] synthase II: C1192_06790.
  3-Oxostearoyl-[acp] => (3R)-3-Hydroxyoctadecanoyl-[acyl-carrier protein]. 3-Oxostearoyl-[acp] + NADPH + H+ <=> (3R)-3-Hydroxyoctadecanoyl-[acyl-carrier protein] + NADP+ (R07763, EC 1.1.1.100). Catalysed by 3-oxoacyl-[acyl-carrier protein] reductase: C1192_06800.
  (3R)-3-Hydroxyoctadecanoyl-[acyl-carrier protein] => (2E)-Octadecenoyl-[acp]. (3R)-3-Hydroxyoctadecanoyl-[acyl-carrier protein] <=> (2E)-Octadecenoyl-[acp] + H2O (R07764, EC 2.3.1.-, 4.2.1.-). Catalysed by 3-hydroxyacyl-[acyl-carrier-protein] dehydratase: fabZ.
  (2E)-Octadecenoyl-[acp] => Octadecanoyl-[acyl-carrier protein]. (2E)-Octadecenoyl-[acp] + NADH + H+ <=> Octadecanoyl-[acyl-carrier protein] + NAD+ (R07765, EC 1.3.1.9). Catalysed by enoyl-[acyl-carrier protein] reductase I: C1192_05605.

Name of this pathway: Fatty acid metabolism - Escherichia marmotae
KEGG pathway ema01212
Class: Pathway map

Modules complete in this genome
  beta-Oxidation, acyl-CoA synthesis (M00086)
  Fatty acid biosynthesis, initiation (M00082)
  Fatty acid biosynthesis, elongation (M00083)
  beta-Oxidation (M00087)
